Porphyrin and chlorophyll metabolism in Clostridium sp. CAG:91
Subsystem of 1262845.0 (lanl/friendlyNets), a genome-scale metabolic model of Clostridium sp. CAG:91. It holds 30 reactions and 13 genes.
The model file names no subsystems; reactions are grouped by the subsystem or pathway that their identifiers have in BiGG, VMH, KEGG or MetaCyc, so a group may be only a fragment of its pathway.

reaction | equation | compartment | EC | gene rule | PMID
rxn04385_c0: L-threonine-O-3-phosphate carboxy-lyase | L-Threonine phosphate + H+ => CO2 + (R)-1-Aminopropan-2-yl phosphate | cytosol | 4.1.1.81 | CDD03535.1 | -
rxn04384_c0: adenosylcobyric acid:(R)-1-aminopropan-2-yl phosphate ligase | (R)-1-Aminopropan-2-yl phosphate + Adenosylcobyric acid + ATP => Adenosyl cobinamide phosphate + ADP + Phosphate + H+ | cytosol | 6.3.1.10 | CDD03538.1 | -
rxn03537_c0: Adenosyl cobinamide phosphate guanyltransferase | GTP + Adenosyl cobinamide phosphate => Adenosylcobinamide-GDP + PPi + H+ | cytosol | 2.7.7.62 | CDD03562.1 | -
rxn03538_c0: Adenosylcobalamin 5'-phosphate synthase | alpha-Ribazole + Adenosylcobinamide-GDP <=> Calomide + H+ + GMP | cytosol | 2.7.8.26 | CDD03556.1 | -
rxn02897_c0: Nicotinate-nucleotide:dimethylbenzimidazole phospho-D-ribosyltransferase | Dimethylbenzimidazole + Nicotinate ribonucleotide <=> alpha-Ribazole 5'-phosphate + H+ + Niacin | cytosol | 2.4.2.21 | CDD03566.1 | -
rxn03150_c0: alpha-ribazole 5-phosphate phosphatase | H2O + alpha-Ribazole 5'-phosphate => Phosphate + alpha-Ribazole | cytosol | 3.1.3.73 | - | -
rxn04047_c0: precorrin-3B C17-methyltransferase | Cobalt-precorrin 3 + S-Adenosyl-L-methionine <=> S-Adenosyl-homocysteine + Cobalt-precorrin 4 | cytosol | 2.1.1.131 | CDD00299.1 | -
rxn04048_c0: cobalt-precorrin-4 methyltransferase | S-Adenosyl-L-methionine + Cobalt-precorrin 4 <=> S-Adenosyl-homocysteine + Cobalt-precorrin 5 + H+ | cytosol | 2.1.1.133 | CDD00295.1 | -
rxn07587_c0: S-adenosyl-L-methionine:cobalt-precorrin-5B (C1)-methyltransferase | S-Adenosyl-L-methionine + Cobalt-precorrin 5B <=> Cobalt-precorrin 6 + S-Adenosyl-homocysteine + H+ | cytosol | 2.1.1.195 | CDD00293.1 | -
rxn07588_c0: rxn07588 | Cobalt-precorrin 6B + S-Adenosyl-L-methionine <=> S-Adenosyl-homocysteine + H+ + Cobalt-precorrin 7 | cytosol | 2.1.1.-, 2.1.1.132 | CDD00306.1 | -
rxn39860_c0: S-adenosyl-L-methionine:cobalt-precorrin-7 C5-methyltransferase | S-Adenosyl-L-methionine + Cobalt-precorrin 7 <=> S-Adenosyl-homocysteine + H+ + Cobalt-precorrin 8 | cytosol | 2.1.1.289 | CDD00306.1 | -
rxn04052_c0: precorrin-8X methylmutase | Cobalt-precorrin 8 + 2 H+ <=> Cobyrinate | cytosol | 5.4.1.2, 5.4.99.60 | CDD03535.1 or CDD03533.1 | -
rxn06979_c0: cobyrinate:L-glutamine amido-ligase (ADP-forming) | 2 H2O + 2 ATP + 2 L-Glutamine + Cobyrinate => Cob(II)yrinate diamide + 2 ADP + 2 Phosphate + 2 L-Glutamate + 2 H+ | cytosol | 6.3.5.11 | CDD00307.1 | -
rxn06937_c0: L-Glutamate:tRNA(Glu) ligase (AMP-forming) | tRNA-Glu + ATP + L-Glutamate => L-Glutamyl-tRNA-Glu + PPi + AMP + H+ | cytosol | 6.1.1.17, 6.1.1.24 | CDD00500.1 or CDD00500.1 | -
rxn06591_c0: L-glutamate-semialdehyde: NADP+ oxidoreductase(L-glutamyl-tRNA(Glu)-forming) | NADPH + H+ + L-Glutamyl-tRNA-Glu => NADP + L-Glutamate1-semialdehyde + tRNA-Glu | cytosol | 1.2.1.70 | - | -
rxn01629_c0: (S)-4-Amino-5-oxopentanoate 4,5-aminomutase | L-Glutamate1-semialdehyde => 5-Aminolevulinate | cytosol | 5.4.3.8 | - | -
rxn00029_c0: 5-aminolevulinate hydro-lyase (adding 5-aminolevulinate and cyclizing; porphobilinogen-forming) | 2 5-Aminolevulinate => 2 H2O + H+ + Porphobilinogen | cytosol | 4.2.1.24 | - | -
rxn00060_c0: porphobilinogen:(4-[2-carboxyethyl]-3-[carboxymethyl]pyrrol-2-yl)methyltransferase (hydrolysing) | 4 Porphobilinogen + H2O => Hydroxymethylbilane + 4 NH3 | cytosol | 2.5.1.61, 4.3.1.8 | - | -
rxn02264_c0: Hydroxymethylbilane hydro-lyase(cyclizing) | Hydroxymethylbilane => UroporphyrinogenIII + H2O | cytosol | 4.2.1.75 | - | -
rxn02287_c0: S-Adenosyl-L-methionine:uroporphyrin-III C-methyltransferase | 2 S-Adenosyl-L-methionine + UroporphyrinogenIII => 2 S-Adenosyl-homocysteine + H+ + Precorrin 2 | cytosol | 2.1.1.107 | - | -
rxn02774_c0: S-Adenosyl-L-methionine:uroporphyrin-III C-methyltransferase | Precorrin 2 + NAD => Sirohydrochlorin + NADH + 2 H+ | cytosol | 1.3.1.76 | - | -
rxn02056_c0: S-Adenosyl-L-methionine:uroporphyrin-III C-methyltransferase | Sirohydrochlorin + Fe2+ => 2 H+ + Siroheme | cytosol | 4.99.1.4 | - | -
rxn07589_c0: S-adenosyl-L-methionine:precorrin-7 C15-methyltransferase (C-12-decarboxylating) | Cobalt-precorrin 7 + S-Adenosyl-L-methionine => CO2 + S-Adenosyl-homocysteine + Cobalt-precorrin 8 | cytosol | 2.1.1.196 | CDD00306.1 | -
rxn04050_c0: precorrin-6A reductase | NADPH + H+ + Cobalt-precorrin 6 <=> NADP + Cobalt-precorrin 6B | cytosol | 1.3.1.54 | CDD00306.1 | -
rxn07586_c0: cobalt-precorrin 5A acylhydrolase | H2O + Cobalt-precorrin 5 <=> Acetaldehyde + Cobalt-precorrin 5B | cytosol | 3.7.1.12 | CDD00297.1 | -
rxn05054_c0: adenosylcobyric acid:(R)-1-aminopropan-2-ol ligase (ADP-forming) | 1-Aminopropan-2-ol + ATP + Adenosylcobyric acid => ADP + Phosphate + H+ + Adenosyl cobinamide | cytosol | 6.3.1.10 | CDD03538.1 | -
rxn03536_c0: Adenosyl cobinamide kinase | Adenosyl cobinamide + ATP => ADP + H+ + Adenosyl cobinamide phosphate | cytosol | 2.7.1.156 | CDD03562.1 | -
rxn04413_c0: rxn04413 | GTP + Adenosyl cobinamide => GDP + H+ + Adenosyl cobinamide phosphate | cytosol | 2.7.1.156 | CDD03562.1 | -
rxn05029_c0: ATP:cobinamide Cobeta-adenosyltransferase | ATP + H+ + Cobinamide => Triphosphate + Adenosyl cobinamide | cytosol | 2.5.1.17 | - | -
rxn02304_c0: Protoporphyrinogen-IX:oxygen oxidoreductase | 3 O2 + 2 ProtoporphyrinogenIX => 6 H2O + 2 Protoporphyrin | cytosol | 1.3.3.4 | - | -

Genes: CDD00295.1, CDD03538.1, CDD00500.1, CDD03535.1, CDD03562.1, CDD03533.1, CDD00297.1, CDD00293.1, CDD03556.1, CDD00307.1, CDD03566.1, CDD00299.1, CDD00306.1